Methionine Metabolism in Pseudomonas putida KT2440
Subsystem of m9-EX_T4hcinnm_e:4.04Context_Model (extrevaro/e-merlin), a genome-scale metabolic model of Pseudomonas putida KT2440. It holds 15 reactions and 19 genes.
The model file names no subsystems; reactions are grouped by the subsystem or pathway that their identifiers have in BiGG, VMH, KEGG or MetaCyc, so a group may be only a fragment of its pathway.

reaction | equation | compartment | EC | gene rule | PMID
Homoserine O trans acetylase | Acetyl-CoA + L-Homoserine <-> O Acetyl L homoserine C6H11NO4 + Coenzyme A | cytosol | 2.3.1.31 | PP_5097 and PP_5098 | -
O acetylhomoserine  thiol  lyase | O Acetyl L homoserine C6H11NO4 + Hydrogen sulfide -> Acetate + H+ + L-Homocysteine | cytosol | 2.5.1.49 | PP_2001 or PP_2528 | -
Cystathionine beta synthase | L-Homocysteine + L-Serine -> L-Cystathionine + H2O | cytosol | 4.2.1.22 | PP_0658 | -
Cystathionine g lyase | L-Cystathionine + H2O -> 2-Oxobutanoate + L-Cysteine + Ammonium | cytosol | 4.4.1.1 | PP_0659 or PP_4594 | -
O-succinylhomoserine lyase (L-cysteine) | L-Cysteine + O-Succinyl-L-homoserine -> L-Cystathionine + H+ + Succinate | cytosol | 2.5.1.48 | PP_0659 or PP_4594 | -
Homocysteine S-methyltransferase | S-Adenosyl-L-methionine + L-Homocysteine -> S-Adenosyl-L-homocysteine + H+ + L-Methionine | cytosol | 2.1.1, 2.1.1.10 | PP_0658 | -
Adenosylhomocysteinase | S-Adenosyl-L-homocysteine + H2O <-> Adenosine + L-Homocysteine | cytosol | 3.3.1.1 | PP_4976 | -
Homocysteine Methyltransferase | L-Homocysteine + S-Methyl-L-methionine -> H+ + 2 L-Methionine | cytosol | 2.1.1.10 | PP_0658 | -
Methionine adenosyltransferase | ATP C10H12N5O13P3 + H2O + L-Methionine -> S-Adenosyl-L-methionine + Phosphate + Diphosphate | cytosol | 2.5.1.6 | PP_4967 | -
Cytosine 5 methyltransferase | S-Adenosyl-L-methionine + Cytosine <-> 5-Methylcytosine + S-Adenosyl-L-homocysteine + H+ | cytosol | 2.1.1.37 | PP_3989 | -
Methionine g lyase | H2O + L-Methionine -> 2-Oxobutanoate + Methanethiol CH4S + Ammonium | cytosol | 4.4.1.11 | PP_1308 | -
L-amino acid N-acyltransferase | Acetyl-CoA + L-Methionine <-> N-Acetylmethionine + Coenzyme A + H+ | cytosol | - | PP_4846 | -
Methionine synthase | 5-Methyltetrahydrofolate + L-Homocysteine -> H+ + L-Methionine + 5,6,7,8-Tetrahydrofolate | cytosol | 2.1.1.13 | PP_2375 or PP_2698 | -
L-methionine-S-oxide reductase | L-Methionine Sulfoxide + Reduced thioredoxin -> H2O + L-Methionine + Oxidized thioredoxin | cytosol | 1.8.4.13, 1.8.4.14 | (PP_0336 and PP_0510) or (PP_0336 and PP_5069) or (PP_0336 and PP_5215) or (PP_0510 and PP_1877) or (PP_1877 and PP_5069) or (PP_1877 and PP_5215) | -
L-methionine-R-sulfoxide reductase | L-methionine-R-sulfoxide + Reduced thioredoxin -> H2O + L-Methionine + Oxidized thioredoxin | cytosol | 1.8.4.14 | (PP_0336 and PP_0510) or (PP_0336 and PP_5069) or (PP_0336 and PP_5215) or (PP_0510 and PP_1877) or (PP_1877 and PP_5069) or (PP_1877 and PP_5215) | -

Genes: PP_0659, PP_4594, PP_0658, PP_5097, PP_5098, PP_4967, PP_1308, PP_2375, PP_2698, PP_0336, PP_0510, PP_5069, PP_5215, PP_1877, PP_4846, PP_4976, PP_2001, PP_2528, PP_3989